Metabolic pathways - Danaus plexippus (monarch butterfly) (part 4 of 8)
KEGG pathway dpl01100
Organism: Danaus plexippus (monarch butterfly) (Eukaryotes > Animals > Insects > Lepidoptera)
Derived from the reference map by orthology, which does not show that the pathway is active here.

## Catecholamine biosynthesis, tyrosine => dopamine => noradrenaline => adrenaline (module M00042, partly present)
1. L-Tyrosine <=> 3,4-Dihydroxy-L-phenylalanine. L-Tyrosine + Oxygen <=> 3,4-Dihydroxy-L-phenylalanine + H2O (R00731, EC 1.14.18.1). Catalysed by tyrosinase: KGM_201819. Alternatively: Tetrahydrobiopterin + L-Tyrosine + Oxygen <=> 3,4-Dihydroxy-L-phenylalanine + Dihydrobiopterin + H2O (R01815, EC 1.14.16.2). Catalysed by tyrosine 3-monooxygenase: KGM_206781.
2. 3,4-Dihydroxy-L-phenylalanine <=> Dopamine. 3,4-Dihydroxy-L-phenylalanine <=> Dopamine + CO2 (R02080, EC 4.1.1.28). Catalysed by aromatic-L-amino-acid/L-tryptophan decarboxylase: KGM_211076, KGM_211220.
3. Dopamine <=> L-Noradrenaline. Dopamine + 2 Ascorbate + Oxygen <=> L-Noradrenaline + 2 Monodehydroascorbate + H2O (R02535, EC 1.14.17.1). Catalysed by dopamine beta-monooxygenase: KGM_207724.
4. L-Noradrenaline <=> L-Adrenaline. Reaction R02533. No gene is listed for this step.

## Sphingosine biosynthesis (module M00099, partly present)
1. Palmitoyl-CoA <=> 3-Dehydrosphinganine. Palmitoyl-CoA + L-Serine <=> 3-Dehydrosphinganine + CoA + CO2 (R01281, EC 2.3.1.50). Catalysed by serine palmitoyltransferase: KGM_209467, KGM_210326.
2. 3-Dehydrosphinganine <=> Sphinganine. Sphinganine + NADP+ <=> 3-Dehydrosphinganine + NADPH + H+ (R02978, EC 1.1.1.102). Catalysed by 3-dehydrosphinganine reductase: KGM_203745.
3. Sphinganine <=> Dihydroceramide. Acyl-CoA + Sphinganine <=> CoA + Dihydroceramide (R06517, EC 2.3.1.291). Catalysed by sphingoid base N-palmitoyltransferase: KGM_206860.
4. Dihydroceramide <=> N-Acylsphingosine. Reaction R06519. No gene is listed for this step.
5. N-Acylsphingosine <=> Sphingosine. N-Acylsphingosine + H2O <=> Fatty acid + Sphingosine (R01494, EC 3.5.1.23). Catalysed by alkaline ceramidase: KGM_215647; neutral ceramidase: KGM_202787, KGM_202788, KGM_202789B.

## beta-Oxidation, peroxisome, VLCFA (module M00861, partly present)
1. (6Z,9Z,12Z,15Z,18Z,21Z)-Tetracosahexaenoyl-CoA => (2E,6Z,9Z,12Z,15Z,18Z,21Z)-Tetracosaheptaenoyl-CoA. (6Z,9Z,12Z,15Z,18Z,21Z)-Tetracosahexaenoyl-CoA + Oxygen <=> (2E,6Z,9Z,12Z,15Z,18Z,21Z)-Tetracosaheptaenoyl-CoA + Hydrogen peroxide (R07934, EC 1.3.3.6). Catalysed by acyl-CoA oxidase: KGM_201419, KGM_201421, KGM_201422, KGM_201423, KGM_209597, KGM_209624.
2. (2E,6Z,9Z,12Z,15Z,18Z,21Z)-Tetracosaheptaenoyl-CoA => (3R,6Z,9Z,12Z,15Z,18Z,21Z)-3-Hydroxytetracosahexaenoyl-CoA. Reaction R07935. No gene is listed for this step.
3. (3R,6Z,9Z,12Z,15Z,18Z,21Z)-3-Hydroxytetracosahexaenoyl-CoA => (6Z,9Z,12Z,15Z,18Z,21Z)-3-Oxotetracosahexaenoyl-CoA. Reaction R07936. No gene is listed for this step.
4. (6Z,9Z,12Z,15Z,18Z,21Z)-3-Oxotetracosahexaenoyl-CoA => (4Z,7Z,10Z,13Z,16Z,19Z)-Docosahexaenoyl-CoA. (4Z,7Z,10Z,13Z,16Z,19Z)-Docosahexaenoyl-CoA + Acetyl-CoA <=> CoA + (6Z,9Z,12Z,15Z,18Z,21Z)-3-Oxotetracosahexaenoyl-CoA (R07937, EC 2.3.1.176). Catalysed by sterol carrier protein 2: KGM_201015.
5. New starting compound: (6Z,9Z,12Z,15Z,18Z)-Tetracosapentaenoyl-CoA => (2E,6Z,9Z,12Z,15Z,18Z)-Tetracosahexaenoyl-CoA. (6Z,9Z,12Z,15Z,18Z)-Tetracosapentaenoyl-CoA + Oxygen <=> (2E,6Z,9Z,12Z,15Z,18Z)-Tetracosahexaenoyl-CoA + Hydrogen peroxide (R07950, EC 1.3.3.6). Catalysed by acyl-CoA oxidase: KGM_201419, KGM_201421, KGM_201422, KGM_201423, KGM_209597, KGM_209624.
6. (2E,6Z,9Z,12Z,15Z,18Z)-Tetracosahexaenoyl-CoA => (3R,6Z,9Z,12Z,15Z,18Z)-3-Hydroxytetracosapentaenoyl-CoA. Reaction R07951. No gene is listed for this step.
7. (3R,6Z,9Z,12Z,15Z,18Z)-3-Hydroxytetracosapentaenoyl-CoA => (6Z,9Z,12Z,15Z,18Z)-3-Oxotetracosapentaenoyl-CoA. Reaction R07952. No gene is listed for this step.
8. (6Z,9Z,12Z,15Z,18Z)-3-Oxotetracosapentaenoyl-CoA => (4Z,7Z,10Z,13Z,16Z)-Docosapentaenoyl-CoA. (4Z,7Z,10Z,13Z,16Z)-Docosapentaenoyl-CoA + Acetyl-CoA <=> CoA + (6Z,9Z,12Z,15Z,18Z)-3-Oxotetracosapentaenoyl-CoA (R07953, EC 2.3.1.176). Catalysed by sterol carrier protein 2: KGM_201015.

## Lipoic acid biosynthesis, plants and bacteria, octanoyl-ACP => dihydrolipoyl-E2/H (module M00881, partly present)
1. Octanoyl-[acp] <=> [Lipoyl-carrier protein E2]-N6-octanoyl-L-lysine. Octanoyl-[acp] + Lipoyl-carrier protein E2 <=> [Lipoyl-carrier protein E2]-N6-octanoyl-L-lysine + Acyl-carrier protein (R12427, EC 2.3.1.181). Catalysed by lipoyltransferase 1: KGM_215768.
2. [Lipoyl-carrier protein E2]-N6-octanoyl-L-lysine <=> Enzyme N6-(dihydrolipoyl)lysine. [Lipoyl-carrier protein E2]-N6-octanoyl-L-lysine + [Fe-S] cluster scaffold protein carrying a [4Fe-4S]2+ cluster + 2 S-Adenosyl-L-methionine + 2 Reduced [2Fe-2S] ferredoxin + 8 H+ <=> Enzyme N6-(dihydrolipoyl)lysine + [Fe-S] cluster scaffold protein + 2 Hydrogen sulfide + 4 Fe2+ + 2 L-Methionine + 2 5'-Deoxyadenosine + 2 Oxidized [2Fe-2S] ferredoxin (R12423, EC 2.8.1.8). Catalysed by lipoyl synthase: KGM_216023.
3. From the substrate of step 1: Octanoyl-[acp] <=> [Glycine cleavage system H]-N6-octanoyl-L-lysine. Reaction R12428 (KGM_204398), as in step 1 of module M00883.
4. [Glycine cleavage system H]-N6-octanoyl-L-lysine <=> Dihydrolipoylprotein. Reaction R12424 (KGM_216023), as in step 2 of module M00883.

## Guanine ribonucleotide degradation, GMP => Urate (module M00959, partly present)
1. GMP <=> Guanosine. GMP + H2O <=> Guanosine + Orthophosphate (R01227, EC 3.1.3.5). Catalysed by 5'-nucleotidase: KGM_209162.
2. Guanosine <=> Guanine. Guanosine + Orthophosphate <=> Guanine + alpha-D-Ribose 1-phosphate (R02147, EC 2.4.2.1). Catalysed by purine-nucleoside phosphorylase: KGM_211622.
3. Guanine <=> Xanthine. Reaction R01676. No gene is listed for this step.
4. Xanthine <=> Urate. Reaction R02103 (KGM_200223, KGM_204714, KGM_205480, KGM_205813, KGM_205814, KGM_208006, KGM_210883), as in step 7 of module M00958. Alternatively: Reaction R02107 (KGM_200223, KGM_204714, KGM_205480, KGM_205813, KGM_205814, KGM_208006, KGM_210883), as in step 7 of module M00958.

## Inositol phosphate metabolism, Ins(1,3,4,5)P4 => Ins(1,3,4)P3 => myo-inositol (module M00131, partly present)
1. 1D-myo-Inositol 1,3,4,5-tetrakisphosphate <=> 1D-myo-Inositol 1,3,4-trisphosphate. 1D-myo-Inositol 1,3,4,5-tetrakisphosphate + H2O <=> 1D-myo-Inositol 1,3,4-trisphosphate + Orthophosphate (R03430, EC 3.1.3.56). Catalysed by inositol polyphosphate 5-phosphatase INPP5A: KGM_210258.
2. 1D-myo-Inositol 1,3,4-trisphosphate <=> D-myo-Inositol 3,4-bisphosphate. 1D-myo-Inositol 1,3,4-trisphosphate + H2O <=> D-myo-Inositol 3,4-bisphosphate + Orthophosphate (R03427, EC 3.1.3.57). Catalysed by inositol polyphosphate 1-phosphatase: KGM_211277.
3. D-myo-Inositol 3,4-bisphosphate <=> 1D-myo-Inositol 3-phosphate. Reaction R04372. No gene is listed for this step.
4. 1D-myo-Inositol 3-phosphate <=> myo-Inositol. 1D-myo-Inositol 3-phosphate + H2O <=> myo-Inositol + Orthophosphate (R01187, EC 3.1.3.25). Catalysed by myo-inositol-1(or 4)-monophosphatase: KGM_215056.

## Dermatan sulfate degradation (module M00076, partly present)
1. Dermatan sulfate <=> (GalNAc)2 (GlcA)1 (LIdoA)1 (S)3. Reaction R07820. No gene is listed for this step.
2. (GalNAc)2 (GlcA)1 (LIdoA)1 (S)3 <=> (GalNAc)2 (GlcA)1 (LIdoA)1 (S)2. G13041 + H2O <=> G13042 + Sulfate (R07821, EC 3.1.6.13). Catalysed by iduronate 2-sulfatase: KGM_202663.
3. (GalNAc)2 (GlcA)1 (LIdoA)1 (S)2 <=> (GalNAc)2 (GlcA)1 (S)2. Reaction R07822. No gene is listed for this step.
4. (GalNAc)2 (GlcA)1 (S)2 <=> (GalNAc)2 (GlcA)1 (S)1. G12336 + H2O <=> G13043 + Sulfate (R07823, EC 3.1.6.12). Catalysed by arylsulfatase B: KGM_211903.
5. (GalNAc)2 (GlcA)1 (S)1 <=> DWA-2. G13043 + H2O <=> DWA-2 + N-Acetylgalactosamine (R07824, EC 3.2.1.35). Catalysed by hyaluronoglucosaminidase: KGM_206423, KGM_206424.

## Keratan sulfate degradation (module M00079, partly present)
1. Keratan sulfate <=> (Gal)2 (GlcNAc)2 (S)3. Reaction R07805. No gene is listed for this step.
2. (Gal)2 (GlcNAc)2 (S)3 <=> (Gal)2 (GlcNAc)2 (S)2. Reaction R07806. No gene is listed for this step.
3. (Gal)2 (GlcNAc)2 (S)2 <=> (Gal)1 (GlcNAc)2 (S)2. Reaction R07807. No gene is listed for this step.
4. (Gal)1 (GlcNAc)2 (S)2 <=> (Gal)1 (GlcNAc)2 (S)1. G13073 + H2O <=> G13074 + Sulfate (R07808, EC 3.1.6.14). Catalysed by N-acetylglucosamine-6-sulfatase: KGM_206993.
5. (Gal)1 (GlcNAc)2 (S)1 <=> (Gal)1 (GlcNAc)1 (S)1. G13074 + H2O <=> G01391 + N-Acetyl-D-glucosamine (R07809, EC 3.2.1.52). Catalysed by hexosaminidase: KGM_202913, KGM_205116A, KGM_205116B, KGM_213576.
* Alternative to steps 4-5: (Gal)1 (GlcNAc)2 (S)2 <=> (Gal)1 (GlcNAc)1 (S)1. G13073 + H2O <=> G01391 + N-Acetyl-D-glucosamine 6-sulfate (R07810, EC 3.2.1.52). Catalysed by hexosaminidase: KGM_202913, KGM_205116A, KGM_205116B, KGM_213576.

## Fatty acid biosynthesis, initiation (module M00082, partly present)
1. Acetyl-CoA <=> Malonyl-CoA. Reaction R00742. No gene is listed for this step.
2. Malonyl-CoA <=> Malonyl-[acyl-carrier protein]. Malonyl-CoA + Acyl-carrier protein <=> CoA + Malonyl-[acyl-carrier protein] (R01626, EC 2.3.1.39, 2.3.1.85). Catalysed by [acyl-carrier-protein] S-malonyltransferase: KGM_210607; fatty acid synthase, animal type: KGM_206960A, KGM_207082, KGM_212360.
3. From the substrate of step 1: Acetyl-CoA <=> Acetyl-[acyl-carrier protein]. Acetyl-CoA + Acyl-carrier protein <=> CoA + Acetyl-[acyl-carrier protein] (R01624, EC 2.3.1.85). Catalysed by fatty acid synthase, animal type: KGM_206960A, KGM_207082, KGM_212360.
4. Acetyl-[acyl-carrier protein] + Malonyl-[acyl-carrier protein] <=> Acetoacetyl-[acp]. Reaction R04355 (KGM_206960A, KGM_207082, KGM_212360, KGM_212154), as in step 1 of module M00083.

## Glycogen biosynthesis, glucose-1P => glycogen/starch (module M00854, partly present)
1. D-Glucose 1-phosphate <=> UDP-glucose. Reaction R00289 (KGM_215218, KGM_215219), as in step 3 of module M00549.
2. UDP-glucose <=> Amylose. UDP-glucose + Amylose <=> UDP + Amylose (R00292, EC 2.4.1.11). Catalysed by glycogen synthase: KGM_214402.
3. From the substrate of step 1: D-Glucose 1-phosphate <=> ADP-glucose. Reaction R00948. No gene is listed for this step.
4. ADP-glucose <=> Amylose. Reaction R02421. No gene is listed for this step.
5. Amylose <=> Starch (R02110, EC 2.4.1.18). Catalysed by 1,4-alpha-glucan branching enzyme: KGM_215494.

## Molybdenum cofactor biosynthesis, GTP => molybdenum cofactor (module M00880, partly present)
1. GTP <=> (8S)-3',8-Cyclo-7,8-dihydroguanosine 5'-triphosphate. Reaction R09394. No gene is listed for this step.
2. (8S)-3',8-Cyclo-7,8-dihydroguanosine 5'-triphosphate <=> Precursor Z. Reaction R11372. No gene is listed for this step.
3. Precursor Z <=> Molybdopterin. Precursor Z + 2 Thiocarboxy-[sulfur-carrier protein] <=> Molybdopterin + 2 Sulfur-carrier protein (R09395, EC 2.8.1.12). Catalysed by molybdopterin synthase catalytic subunit: KGM_204024.
4. Molybdopterin <=> Adenylated molybdopterin. ATP + Molybdopterin <=> Diphosphate + Adenylated molybdopterin (R09726, EC 2.7.7.75). Catalysed by gephyrin: KGM_206899.
5. Adenylated molybdopterin <=> Molybdoenzyme molybdenum cofactor. Adenylated molybdopterin + Molybdate <=> Molybdoenzyme molybdenum cofactor + AMP + H2O (R09735, EC 2.10.1.1). Catalysed by gephyrin: KGM_206899.

## CMP-Neu5Ac/Neu5Gc biosynthesis, animals, UDP-GlcNAc => CMP-Neu5Ac => CMP-Neu5Gc (module M00955, partly present)
1. UDP-N-acetyl-alpha-D-glucosamine <=> N-Acetyl-D-mannosamine. Reaction R00414. No gene is listed for this step.
2. N-Acetyl-D-mannosamine <=> N-Acetyl-D-mannosamine 6-phosphate. Reaction R02705. No gene is listed for this step.
3. N-Acetyl-D-mannosamine 6-phosphate <=> N-Acetylneuraminate 9-phosphate. N-Acetylneuraminate 9-phosphate + Orthophosphate <=> N-Acetyl-D-mannosamine 6-phosphate + Phosphoenolpyruvate + H2O (R04435, EC 2.5.1.56, 2.5.1.57). Catalysed by sialic acid synthase: KGM_201756.
4. N-Acetylneuraminate 9-phosphate <=> N-Acetylneuraminate. N-Acetylneuraminate 9-phosphate + H2O <=> N-Acetylneuraminate + Orthophosphate (R01805, EC 3.1.3.29). Catalysed by N-acylneuraminate-9-phosphatase: KGM_204154.
5. N-Acetylneuraminate <=> CMP-N-acetylneuraminate. CTP + N-Acetylneuraminate <=> Diphosphate + CMP-N-acetylneuraminate (R01117, EC 2.7.7.43). Catalysed by N-acylneuraminate/3-deoxy-D-glycero-D-galacto-nononate cytidylyltransferase: KGM_200278.
6. CMP-N-acetylneuraminate <=> CMP-N-glycoloylneuraminate. Reaction R01115. No gene is listed for this step.

## Inositol phosphate metabolism, Ins(1,3,4)P3 => phytate (module M00132, partly present)
1. 1D-myo-Inositol 1,3,4-trisphosphate <=> 1D-myo-Inositol 1,3,4,6-tetrakisphosphate. ATP + 1D-myo-Inositol 1,3,4-trisphosphate <=> ADP + 1D-myo-Inositol 1,3,4,6-tetrakisphosphate (R03429, EC 2.7.1.159). Catalysed by inositol-1,3,4-trisphosphate 5/6-kinase / inositol-tetrakisphosphate 1-kinase: KGM_207895.
2. 1D-myo-Inositol 1,3,4,6-tetrakisphosphate <=> 1D-myo-Inositol 1,3,4,5,6-pentakisphosphate. ATP + 1D-myo-Inositol 1,3,4,6-tetrakisphosphate <=> ADP + 1D-myo-Inositol 1,3,4,5,6-pentakisphosphate (R03478, EC 2.7.1.140). Catalysed by inositol-polyphosphate multikinase: KGM_213172.
3. 1D-myo-Inositol 1,3,4,5,6-pentakisphosphate <=> Phytic acid. Reaction R05202. No gene is listed for this step.

## Glycosaminoglycan biosynthesis, chondroitin sulfate backbone (module M00058, partly present)
1. (Gal)2 (GlcA)1 (Xyl)1 (Ser)1 <=> (Gal)2 (GalNAc)1 (GlcA)1 (Xyl)1 (Ser)1. Reaction R05929. No gene is listed for this step.
2. (Gal)2 (GalNAc)1 (GlcA)1 (Xyl)1 (Ser)1 <=> (Gal)2 (GalNAc)1 (GlcA)2 (Xyl)1 (Ser)1. UDP-D-glucuronate + G00158 <=> UDP + G00159 (R05931, EC 2.4.1.226). Catalysed by chondroitin polymerizing factor: KGM_202474; chondroitin sulfate synthase: KGM_215378.
3. (Gal)2 (GalNAc)1 (GlcA)2 (Xyl)1 (Ser)1 <=> (Gal)2 (GalNAc)2 (GlcA)2 (Xyl)1 (Ser)1. UDP-N-acetyl-D-galactosamine + G00159 <=> UDP + G00160 (R05932, EC 2.4.1.175). Catalysed by chondroitin polymerizing factor: KGM_202474; chondroitin sulfate synthase: KGM_215378.

## Melatonin biosynthesis, animals, tryptophan => serotonin => melatonin (module M00037, partly present)
1. L-Tryptophan <=> 5-Hydroxy-L-tryptophan. Tetrahydrobiopterin + L-Tryptophan + Oxygen <=> 5-Hydroxy-L-tryptophan + Dihydrobiopterin + H2O (R01814, EC 1.14.16.4). Catalysed by tryptophan 5-monooxygenase: KGM_207185.
2. 5-Hydroxy-L-tryptophan <=> Serotonin. 5-Hydroxy-L-tryptophan <=> Serotonin + CO2 (R02701, EC 4.1.1.28). Catalysed by aromatic-L-amino-acid/L-tryptophan decarboxylase: KGM_211076, KGM_211220.
3. Serotonin <=> N-Acetylserotonin. Reaction R02911. No gene is listed for this step.
4. N-Acetylserotonin <=> Melatonin. Reaction R03130. No gene is listed for this step.

## Glutathione biosynthesis, glutamate => glutathione (module M00118, partly present)
1. L-Glutamate <=> gamma-L-Glutamyl-L-cysteine. ATP + L-Glutamate + L-Cysteine <=> ADP + Orthophosphate + gamma-L-Glutamyl-L-cysteine (R00894, EC 6.3.2.2). Catalysed by glutamate---cysteine ligase catalytic subunit: KGM_204308.
2. gamma-L-Glutamyl-L-cysteine <=> Glutathione. ATP + gamma-L-Glutamyl-L-cysteine + Glycine <=> ADP + Orthophosphate + Glutathione (R00497, EC 6.3.2.3). Catalysed by glutathione synthase: KGM_215524.

## Acylglycerol degradation (module M00098, partly present)
1. Triacylglycerol <=> 1,2-Diacyl-sn-glycerol. Triacylglycerol + H2O <=> 1,2-Diacyl-sn-glycerol + Fatty acid (R02250, EC 3.1.1.3). Catalysed by pancreatic triacylglycerol lipase: KGM_200928, KGM_215864.
2. 1,2-Diacyl-sn-glycerol <=> 1-Acylglycerol. 1,2-Diacyl-sn-glycerol + H2O <=> 1-Acylglycerol + Fatty acid (R02687, EC 3.1.1.3). Catalysed by pancreatic triacylglycerol lipase: KGM_200928, KGM_215864.
3. 1-Acylglycerol <=> Glycerol. Reaction R01351. No gene is listed for this step.

## Phosphatidylcholine (PC) biosynthesis, choline => PC (module M00090, partly present)
1. Choline <=> Choline phosphate. Reaction R01021. No gene is listed for this step.
2. Choline phosphate <=> CDP-choline. CTP + Choline phosphate <=> Diphosphate + CDP-choline (R01890, EC 2.7.7.15). Catalysed by choline-phosphate cytidylyltransferase: KGM_208716.
3. CDP-choline <=> Phosphatidylcholine. CDP-choline + 1,2-Diacyl-sn-glycerol <=> CMP + Phosphatidylcholine (R01321, EC 2.7.8.2). Catalysed by choline/ethanolamine phosphotransferase: KGM_215958.

## Phosphatidylethanolamine (PE) biosynthesis, PA => PS => PE (module M00093, partly present)
1. Phosphatidate <=> CDP-diacylglycerol. CTP + Phosphatidate <=> Diphosphate + CDP-diacylglycerol (R01799, EC 2.7.7.41). Catalysed by phosphatidate cytidylyltransferase: KGM_210056.
2. CDP-diacylglycerol <=> Phosphatidylserine. Reaction R01800. No gene is listed for this step.
3. Phosphatidylserine <=> Phosphatidylethanolamine. Phosphatidylserine <=> Phosphatidylethanolamine + CO2 (R02055, EC 4.1.1.65). Catalysed by phosphatidylserine decarboxylase: KGM_208092.

## Glycogen degradation, glycogen => glucose-6P (module M00855, partly present)
1. Starch <=> D-Glucose 1-phosphate. Starch + Orthophosphate <=> Amylose + D-Glucose 1-phosphate (R02111, EC 2.4.1.1). Catalysed by glycogen debranching enzyme: KGM_205833.
2. D-Glucose 1-phosphate <=> D-Glucose 6-phosphate (R08639, EC 5.4.2.2). Catalysed by phosphoglucomutase: KGM_209508.

## Further reactions
* (25R)-3alpha,7alpha,12alpha-Trihydroxy-5beta-cholestan-26-oyl-CoA <=> (25S)-3alpha,7alpha,12alpha-Trihydroxy-5beta-cholestan-26-oyl-CoA (R08734, EC 5.1.99.4). Catalysed by alpha-methylacyl-CoA racemase: KGM_211171.
* 3alpha,7alpha,12alpha-Trihydroxy-5beta-24-oxocholestanoyl-CoA <=> Choloyl-CoA. Propanoyl-CoA + Choloyl-CoA <=> CoA + 3alpha,7alpha,12alpha-Trihydroxy-5beta-24-oxocholestanoyl-CoA (R03719, EC 2.3.1.176). Catalysed by sterol carrier protein 2: KGM_201015.
* (25R)-3alpha,7alpha-Dihydroxy-5beta-cholestanoyl-CoA <=> (25S)-3alpha,7alpha-Dihydroxy-5beta-cholestanoyl-CoA (R08739, EC 5.1.99.4). Catalysed by alpha-methylacyl-CoA racemase: KGM_211171.
* 3alpha,7alpha-Dihydroxy-5beta-24-oxocholestanoyl-CoA <=> Chenodeoxycholoyl-CoA. Propanoyl-CoA + Chenodeoxycholoyl-CoA <=> CoA + 3alpha,7alpha-Dihydroxy-5beta-24-oxocholestanoyl-CoA (R04811, EC 2.3.1.176). Catalysed by sterol carrier protein 2: KGM_201015.
* Isofucosterol <=> beta-Sitosterol. Isofucosterol + NADPH + H+ <=> beta-Sitosterol + NADP+ (R07488, EC 1.3.1.-). Catalysed by Delta24-sterol reductase: KGM_208627, KGM_210521.
* 24-Methylenecholesterol <=> Campesterol. 24-Methylenecholesterol + NADPH + H+ <=> Campesterol + NADP+ (R07493, EC 1.3.1.-). Catalysed by Delta24-sterol reductase: KGM_208627, KGM_210521.
* 4,4-Dimethyl-5alpha-cholesta-8,14,24-trien-3beta-ol <=> 14-Demethyllanosterol. 14-Demethyllanosterol + NADP+ <=> 4,4-Dimethyl-5alpha-cholesta-8,14,24-trien-3beta-ol + NADPH + H+ (R05639, EC 1.3.1.70). Catalysed by Delta14-sterol reductase (lamin-B receptor): KGM_212278.
* Zymosterol <=> 5alpha-Cholest-8-en-3beta-ol. Zymosterol + NADPH + H+ <=> 5alpha-Cholest-8-en-3beta-ol + NADP+ (R07498, EC 1.3.1.72). Catalysed by Delta24-sterol reductase: KGM_208627, KGM_210521.
* OPC8-CoA <=> trans-2-Enoyl-OPC8-CoA. OPC8-CoA + FAD <=> trans-2-Enoyl-OPC8-CoA + FADH2 (R07888, EC 1.3.3.6). Catalysed by acyl-CoA oxidase: KGM_201419, KGM_201421, KGM_201422, KGM_201423, KGM_209597, KGM_209624.
* OPC6-CoA <=> trans-2-Enoyl-OPC6-CoA. OPC6-CoA + FAD <=> trans-2-Enoyl-OPC6-CoA + FADH2 (R07892, EC 1.3.3.6). Catalysed by acyl-CoA oxidase: KGM_201419, KGM_201421, KGM_201422, KGM_201423, KGM_209597, KGM_209624.
* OPC4-CoA <=> trans-2-Enoyl-OPC4-CoA. OPC4-CoA + FAD <=> trans-2-Enoyl-OPC4-CoA + FADH2 (R07896, EC 1.3.3.6). Catalysed by acyl-CoA oxidase: KGM_201419, KGM_201421, KGM_201422, KGM_201423, KGM_209597, KGM_209624.
* 4-Coumarate <=> p-Coumaroyl-CoA. ATP + 4-Coumarate + CoA <=> AMP + Diphosphate + p-Coumaroyl-CoA (R01616, EC 6.2.1.12). Catalysed by 4-coumarate--CoA ligase: KGM_202321, KGM_203788, KGM_205582, KGM_205590, KGM_206692, KGM_206945, KGM_207224, KGM_207225, KGM_207226.
* Pyruvate <=> Oxaloacetate. ATP + Pyruvate + HCO3- <=> ADP + Orthophosphate + Oxaloacetate (R00344, EC 6.4.1.1). Catalysed by pyruvate carboxylase: KGM_205472.
* Citrate <=> Acetyl-CoA. ATP + Citrate + CoA <=> ADP + Orthophosphate + Acetyl-CoA + Oxaloacetate (R00352, EC 2.3.3.8). Catalysed by ATP citrate (pro-S)-lyase: KGM_209347, KGM_209348.
* 2-Oxoglutarate <=> L-Glutamate. L-Glutamate + NADP+ + H2O <=> 2-Oxoglutarate + Ammonia + NADPH + H+ (R00248, EC 1.4.1.3). Catalysed by glutamate dehydrogenase (NAD(P)+): KGM_208377, KGM_211567.
* D-Erythrose 4-phosphate + Glycerone phosphate <=> Sedoheptulose 1,7-bisphosphate. Sedoheptulose 1,7-bisphosphate <=> Glycerone phosphate + D-Erythrose 4-phosphate (R01829, EC 4.1.2.13). Catalysed by fructose-bisphosphate aldolase, class I: KGM_206959, KGM_206961.
* 7,8-Dihydroneopterin 3'-triphosphate <=> 7,8-Dihydroneopterin. 7,8-Dihydroneopterin 3'-triphosphate + 3 H2O <=> 7,8-Dihydroneopterin + 3 Orthophosphate (R04620, EC 3.1.3.1). Catalysed by alkaline phosphatase: KGM_200817, KGM_200818, KGM_209233, KGM_210009, KGM_215259, KGM_215263.
* Dihydropteroate <=> Dihydrofolate. ATP + Dihydropteroate + L-Glutamate <=> ADP + Orthophosphate + Dihydrofolate (R02237, EC 6.3.2.17). Catalysed by folylpolyglutamate synthase: KGM_208845.
* 3-Methyl-2-oxobutanoic acid <=> L-Valine. L-Valine + 2-Oxoglutarate <=> 3-Methyl-2-oxobutanoic acid + L-Glutamate (R01214, EC 2.6.1.42). Catalysed by branched-chain amino acid aminotransferase: KGM_211865.
* (S)-3-Methyl-2-oxopentanoic acid <=> L-Isoleucine. L-Isoleucine + 2-Oxoglutarate <=> (S)-3-Methyl-2-oxopentanoic acid + L-Glutamate (R02199, EC 2.6.1.42). Catalysed by branched-chain amino acid aminotransferase: KGM_211865.
* Dolichyl phosphate D-mannose + [Protein]-L-serine <=> (Man)1 (Ser/Thr)1. Dolichyl phosphate D-mannose + [Protein]-L-serine <=> Dolichyl phosphate + G13027 (R07620, EC 2.4.1.109). Catalysed by dolichyl-phosphate-mannose-protein mannosyltransferase: KGM_211166, KGM_214619.
* (GalNAc)1 (GlcNAc)1 (Man)1 (Rib-ol)1 (P)2 (Ser/Thr)1 <=> (GalNAc)1 (GlcNAc)1 (Man)1 (Rib-ol)2 (P)3 (Ser/Thr)1. G13093 + CDP-ribitol <=> G13094 + CMP (R12295, EC 2.7.8.-). Catalysed by fukutin-related protein: KGM_214666.
* (GalNAc)1 (GlcNAc)1 (Man)1 (Rib-ol)2 (Xyl)1 (P)3 (Ser/Thr)1 <=> (GalNAc)1 (GlcA)1 (GlcNAc)1 (Man)1 (Rib-ol)2 (Xyl)1 (P)3 (Ser/Thr)1. G13095 + UDP-D-glucuronate <=> G13096 + UDP (R12296, EC 2.4.1.-). Catalysed by beta-1,4-glucuronyltransferase 1: KGM_204781.
* (GalNAc)1 (GlcA)1 (GlcNAc)1 (Man)1 (Rib-ol)2 (Xyl)1 (P)3 (Ser/Thr)1 <=> (GalNAc)1 (GlcA)1 (GlcNAc)1 (Man)1 (Rib-ol)2 (Xyl)2 (P)3 (Ser/Thr)1. G13096 + UDP-D-xylose <=> G13097 + UDP (R12297, EC 2.4.2.-). Catalysed by glycosyltransferase-like protein LARGE: KGM_205975.
* (GalNAc)1 (GlcA)1 (GlcNAc)1 (Man)1 (Rib-ol)2 (Xyl)2 (P)3 (Ser/Thr)1 <=> (GalNAc)1 (GlcA)2 (GlcNAc)1 (Man)1 (Rib-ol)2 (Xyl)2 (P)3 (Ser/Thr)1. G13097 + UDP-D-glucuronate <=> G13098 + UDP (R12298, EC 2.4.1.-). Catalysed by glycosyltransferase-like protein LARGE: KGM_205975.
* D-Glycerate <=> 2-Phospho-D-glycerate. D-Glycerate + ATP <=> 2-Phospho-D-glycerate + ADP (R08572, EC 2.7.1.165). Catalysed by glycerate 2-kinase: KGM_215554.
* Malonyl-[acp] methyl ester <=> 3-Ketoglutaryl-[acp] methyl ester. Malonyl-[acp] methyl ester + Malonyl-[acyl-carrier protein] <=> 3-Ketoglutaryl-[acp] methyl ester + CO2 + Acyl-carrier protein (R10115, EC 2.3.1.179). Catalysed by 3-oxoacyl-[acyl-carrier-protein] synthase II: KGM_212154.
* Glutaryl-[acp] methyl ester <=> 3-Ketopimeloyl-[acp] methyl ester. Glutaryl-[acp] methyl ester + Malonyl-[acyl-carrier protein] <=> 3-Ketopimeloyl-[acp] methyl ester + CO2 + Acyl-carrier protein (R10119, EC 2.3.1.179). Catalysed by 3-oxoacyl-[acyl-carrier-protein] synthase II: KGM_212154.
* Uridine <=> alpha-D-Ribose 1-phosphate. Uridine + Orthophosphate <=> Uracil + alpha-D-Ribose 1-phosphate (R01876, EC 2.4.2.3). Catalysed by uridine phosphorylase: KGM_208154B, KGM_208576.
* Riboflavin <=> FMN. ATP + Riboflavin <=> ADP + FMN (R00549, EC 2.7.1.26). Catalysed by riboflavin kinase: KGM_205003.
* FMN <=> FAD. ATP + FMN <=> Diphosphate + FAD (R00161, EC 2.7.7.2). Catalysed by FAD synthetase: KGM_205829.
* 1-Phosphatidyl-D-myo-inositol <=> (GlcNAc)1 (Ino-P)1. UDP-N-acetyl-D-glucosamine + 1-Phosphatidyl-D-myo-inositol <=> UDP + G00143 (R05916, EC 2.4.1.198). Catalysed by phosphatidylinositol N-acetylglucosaminyltransferase subunit A: KGM_211907; phosphatidylinositol N-acetylglucosaminyltransferase subunit H: KGM_211300; phosphatidylinositol N-acetylglucosaminyltransferase subunit Q: KGM_204327.
* (GlcNAc)1 (Ino-P)1 <=> (GlcN)1 (Ino-P)1. G00143 + H2O <=> G00144 + Acetate (R05917, EC 3.5.1.89). Catalysed by N-acetylglucosaminylphosphatidylinositol deacetylase: KGM_206970.
* (GlcN)1 (Ino(acyl)-P)1 <=> (GlcN)1 (Ino(acyl)-P)1 (Man)1. Dolichyl phosphate D-mannose + G00145 <=> Dolichyl phosphate + G00146 (R05919, EC 2.4.1.-). Catalysed by GPI mannosyltransferase 1 subunit M: KGM_205879.
* (GlcN)1 (Ino(acyl)-P)1 (Man)2 <=> (GlcN)1 (Ino(acyl)-P)1 (Man)2 (EtN)1 (P)1. G13128 + Phosphatidylethanolamine <=> G00148 + 1,2-Diacyl-sn-glycerol (R12351, EC 2.7.-.-). Catalysed by GPI ethanolamine phosphate transferase 1: KGM_203704.
* (GlcN)1 (Ino(acyl)-P)1 (Man)2 (EtN)1 (P)1 <=> (GlcN)1 (Ino(acyl)-P)1 (Man)3 (EtN)1 (P)1. Dolichyl phosphate D-mannose + G00148 <=> Dolichyl phosphate + G00149 (R05922, EC 2.4.1.-). Catalysed by GPI mannosyltransferase 3: KGM_200524A, KGM_200524B.
* (GlcN)1 (Ino(acyl)-P)1 (Man)3 (EtN)1 (P)1 <=> (GlcN)1 (Ino(acyl)-P)1 (Man)3 (EtN)2 (P)2. Phosphatidylethanolamine + G00149 <=> 1,2-Diacyl-sn-glycerol + G13044 (R08107, EC 2.7.-.-). Catalysed by GPI ethanolamine phosphate transferase 3 subunit O: KGM_214665.
* (GlcN)1 (Ino(acyl)-P)1 (Man)3 (EtN)2 (P)2 <=> (GlcN)1 (Ino(acyl)-P)1 (Man)3 (EtN)3 (P)3. Phosphatidylethanolamine + G13044 <=> 1,2-Diacyl-sn-glycerol + G13152 (R12702, EC 2.7.-.-). Catalysed by ethanolamine phosphate transferase 2 subunit G: KGM_211764.
* L-Cystathionine <=> L-Homocysteine. L-Cystathionine + H2O <=> L-Homocysteine + Ammonia + Pyruvate (R01286, EC 4.4.1.13). Catalysed by kynurenine---oxoglutarate transaminase / cysteine-S-conjugate beta-lyase / glutamine---phenylpyruvate transaminase: KGM_208814.
* (GlcNAc)3 (Man)5 (Asn)1 <=> (GlcNAc)3 (Man)3 (Asn)1. G00013 + 2 H2O <=> G00014 + 2 alpha-D-Mannose (R05984, EC 3.2.1.114). Catalysed by alpha-mannosidase II: KGM_214574.
* (GlcNAc)3 (Man)3 (Asn)1 <=> (GlcNAc)4 (Man)3 (Asn)1. UDP-N-acetyl-D-glucosamine + G00014 <=> UDP + G00015 (R05985, EC 2.4.1.143). Catalysed by alpha-1,6-mannosyl-glycoprotein beta-1,2-N-acetylglucosaminyltransferase: KGM_201233, KGM_201630, KGM_204435, KGM_209356, KGM_212698.
* (GlcNAc)4 (Man)3 (Asn)1 <=> (GlcNAc)5 (Man)3 (Asn)1. UDP-N-acetyl-D-glucosamine + G00015 <=> UDP + G00020 (R05987, EC 2.4.1.145). Catalysed by alpha-1,3-mannosylglycoprotein beta-1,4-N-acetylglucosaminyltransferase A/B: KGM_203381, KGM_203382.
* (GlcNAc)4 (Man)3 (Asn)1 <=> Core fucose. GDP-L-fucose + G00015 <=> GDP + Core fucose (R05988, EC 2.4.1.68). Catalysed by glycoprotein 6-alpha-L-fucosyltransferase: KGM_205454.
* 5-Carboxy-2-pentenoyl-CoA <=> (3S)-3-Hydroxyadipyl-CoA. 5-Carboxy-2-pentenoyl-CoA + H2O <=> (3S)-3-Hydroxyadipyl-CoA (R06942, EC 4.2.1.17). Catalysed by enoyl-CoA hydratase: KGM_200362; enoyl-CoA hydratase / long-chain 3-hydroxyacyl-CoA dehydrogenase: KGM_211087.
* (3S)-3-Hydroxyadipyl-CoA <=> 3-Oxoadipyl-CoA. (3S)-3-Hydroxyadipyl-CoA + NAD+ <=> 3-Oxoadipyl-CoA + NADH + H+ (R06941, EC 1.1.1.35). Catalysed by 3-hydroxyacyl-CoA dehydrogenase: KGM_213171, KGM_213213.
* Coproporphyrinogen III <=> Coproporphyrin III. Coproporphyrinogen III + 3 Oxygen <=> Coproporphyrin III + 3 Hydrogen peroxide (R04178, EC 1.3.3.15). Catalysed by protoporphyrinogen/coproporphyrinogen III oxidase: KGM_210215.
* D-Fructose 6-phosphate <=> D-Mannose 6-phosphate. D-Mannose 6-phosphate <=> D-Fructose 6-phosphate (R00772, EC 5.3.1.8). Catalysed by mannose-6-phosphate isomerase: KGM_210989.
* Oxaloacetate <=> L-Aspartate. L-Aspartate + 2-Oxoglutarate <=> Oxaloacetate + L-Glutamate (R00355, EC 2.6.1.1). Catalysed by aspartate aminotransferase, cytoplasmic: KGM_202178; aspartate aminotransferase, mitochondrial: KGM_201323.
* Pyruvate <=> L-Alanine. L-Alanine + 2-Oxoglutarate <=> Pyruvate + L-Glutamate (R00258, EC 2.6.1.2). Catalysed by alanine transaminase: KGM_201634, KGM_210346, KGM_210347, KGM_210350, KGM_212734.
* Glycine <=> 5-Aminolevulinate. Succinyl-CoA + Glycine <=> 5-Aminolevulinate + CoA + CO2 (R00830, EC 2.3.1.37). Catalysed by 5-aminolevulinate synthase: KGM_209785.
* 7,8-Dihydroneopterin 3'-triphosphate <=> 6-Carboxy-5,6,7,8-tetrahydropterin. 7,8-Dihydroneopterin 3'-triphosphate + H2O <=> 6-Carboxy-5,6,7,8-tetrahydropterin + Acetaldehyde + Triphosphate (R09959, EC 4.1.2.50). Catalysed by 6-pyruvoyltetrahydropterin/6-carboxytetrahydropterin synthase: KGM_215764, KGM_215765.
* Acetate <=> Acetyl-CoA. ATP + Acetate + CoA <=> AMP + Diphosphate + Acetyl-CoA (R00235, EC 6.2.1.1). Catalysed by acetyl-CoA synthetase: KGM_206130.
* L-Gulonate <=> L-Gulono-1,4-lactone. L-Gulono-1,4-lactone + H2O <=> L-Gulonate (R02933, EC 3.1.1.17). Catalysed by gluconolactonase: KGM_204686, KGM_209986.
* 2-Oxo-3-hydroxy-4-phosphobutanoate <=> O-Phospho-4-hydroxy-L-threonine. O-Phospho-4-hydroxy-L-threonine + 2-Oxoglutarate <=> 2-Oxo-3-hydroxy-4-phosphobutanoate + L-Glutamate (R05085, EC 2.6.1.52). Catalysed by phosphoserine aminotransferase: KGM_201041.
* Pyridoxine phosphate <=> Pyridoxal phosphate. Pyridoxine phosphate + Oxygen <=> Hydrogen peroxide + Pyridoxal phosphate (R00278, EC 1.4.3.5). Catalysed by pyridoxamine 5'-phosphate oxidase: KGM_209749, KGM_209750.
* Thiamin monophosphate <=> Thiamine. Thiamin monophosphate + H2O <=> Thiamine + Orthophosphate (R02135, EC 3.1.3.1, 3.1.3.2). Catalysed by alkaline phosphatase: KGM_200817, KGM_200818, KGM_209233, KGM_210009, KGM_215259, KGM_215263; low molecular weight phosphotyrosine protein phosphatase: KGM_215700, KGM_215701.
* Thiamine <=> Thiamin diphosphate. ATP + Thiamine <=> AMP + Thiamin diphosphate (R00619, EC 2.7.6.2). Catalysed by thiamine pyrophosphokinase: KGM_208958.
* L-Tryptophan <=> Tryptamine. L-Tryptophan <=> Tryptamine + CO2 (R00685, EC 4.1.1.105, 4.1.1.28). Catalysed by aromatic-L-amino-acid/L-tryptophan decarboxylase: KGM_211076, KGM_211220.
* [Protein]-L-serine + UDP-N-acetyl-D-galactosamine <=> Tn antigen. UDP-N-acetyl-D-galactosamine + [Protein]-L-serine <=> UDP + Tn antigen (R05907, EC 2.4.1.41). Catalysed by polypeptide N-acetylgalactosaminyltransferase: KGM_200434, KGM_200445, KGM_203972, KGM_204937, KGM_204942, KGM_207662, KGM_211665A, KGM_211665B, KGM_214688.
* Tn antigen <=> Thomsen-Friedenreich antigen. UDP-D-galactose + Tn antigen <=> UDP + Thomsen-Friedenreich antigen (R05908, EC 2.4.1.122). Catalysed by glycoprotein-N-acetylgalactosamine 3-beta-galactosyltransferase: KGM_206312.
* L-Threonine <=> 2-Oxobutanoate. L-Threonine <=> 2-Oxobutanoate + Ammonia (R00996, EC 4.3.1.19). Catalysed by threonine dehydratase: KGM_202329.
* L-Cystathionine <=> L-Cysteine. L-Cystathionine + H2O <=> L-Cysteine + Ammonia + 2-Oxobutanoate (R01001, EC 4.4.1.1). Catalysed by cystathionine gamma-lyase: KGM_215780.
* L-Tyrosine <=> Tyramine. L-Tyrosine <=> Tyramine + CO2 (R00736, EC 4.1.1.28). Catalysed by aromatic-L-amino-acid/L-tryptophan decarboxylase: KGM_211076, KGM_211220.
* Ammonia <=> L-Glutamine. ATP + L-Glutamate + Ammonia <=> ADP + Orthophosphate + L-Glutamine (R00253, EC 6.3.1.2). Catalysed by glutamine synthetase: KGM_200911, KGM_207944, KGM_209637, KGM_209638.
* (2R)-3-Sulfolactate <=> 3-Sulfopyruvate. (2R)-3-Sulfolactate + NAD+ <=> 3-Sulfopyruvate + NADH + H+ (R07136, EC 1.1.1.37). Catalysed by malate dehydrogenase: KGM_200490; malate dehydrogenase: KGM_207101, KGM_209706, KGM_209764, KGM_212210.
* N-Acetylornithine <=> L-Ornithine. N-Acetylornithine + H2O <=> Acetate + L-Ornithine (R00669, EC 3.5.1.14). Catalysed by aminoacylase: KGM_205806, KGM_209240A, KGM_213685.
* L-Aspartate <=> beta-Alanine. L-Aspartate <=> beta-Alanine + CO2 (R00489, EC 4.1.1.11, 4.1.1.15). Catalysed by glutamate decarboxylase: KGM_214557A; sulfinoalanine decarboxylase / aspartate 1-decarboxylase: KGM_207306, KGM_208187.
* Acetoacetate <=> (R)-3-Hydroxybutanoate. (R)-3-Hydroxybutanoate + NAD+ <=> Acetoacetate + NADH + H+ (R01361, EC 1.1.1.30). Catalysed by 3-hydroxybutyrate dehydrogenase: KGM_203159, KGM_206668, KGM_209267.
* L-Serine <=> Pyruvate. L-Serine <=> Pyruvate + Ammonia (R00220, EC 4.3.1.19). Catalysed by threonine dehydratase: KGM_202329.
* Spermine <=> 3-Aminopropanal. Spermine + Oxygen + H2O <=> Spermidine + 3-Aminopropanal + Hydrogen peroxide (R09076, EC 1.5.3.16). Catalysed by spermine oxidase: KGM_203221, KGM_204602B, KGM_213292.
* 3-Aminopropanal <=> beta-Alanine. 3-Aminopropanal + NAD+ + H2O <=> beta-Alanine + NADH + H+ (R00904, EC 1.2.1.3). Catalysed by aldehyde dehydrogenase (NAD+): KGM_201994A, KGM_201994B, KGM_208887, KGM_215931B; aldehyde dehydrogenase family 7 member A1: KGM_212105.
* N-Acetyl-alpha-D-galactosamine 1-phosphate <=> UDP-N-acetyl-D-galactosamine. UTP + N-Acetyl-alpha-D-galactosamine 1-phosphate <=> Diphosphate + UDP-N-acetyl-D-galactosamine (R10183, EC 2.7.7.83). Catalysed by UDP-N-acetylglucosamine/UDP-N-acetylgalactosamine diphosphorylase: KGM_211261.
* Androstenedione <=> Testosterone. Testosterone + NAD+ <=> Androstenedione + NADH + H+ (R01836, EC 1.1.1.239). Catalysed by 17beta-estradiol 17-dehydrogenase / 3alpha(17beta)-hydroxysteroid dehydrogenase (NAD+) / 3-oxoacyl-[acyl-carrier protein] reductase alpha subunit: KGM_213161.
* Testosterone <=> Dihydrotestosterone. Dihydrotestosterone + NADP+ <=> Testosterone + NADPH + H+ (R02497, EC 1.3.1.22). Catalysed by 3-oxo-5-alpha-steroid 4-dehydrogenase 3 / polyprenol reductase: KGM_202637.
* (S)-Malate <=> Pyruvate + CO2. (S)-Malate + NADP+ <=> Pyruvate + CO2 + NADPH + H+ (R00216, EC 1.1.1.40). Catalysed by malate dehydrogenase (oxaloacetate-decarboxylating)(NADP+): KGM_208229, KGM_211597.
